One subsystem of 1720313.0 (lanl/friendlyNets), a genome-scale metabolic model of Bittarella massiliensis (ex Durand et al. 2017): 5 reactions and 3 genes.
The model file names no subsystems; reactions are grouped by the subsystem or pathway that their identifiers have in BiGG, VMH, KEGG or MetaCyc, so a group may be only a fragment of its pathway.

reaction | equation | compartment | EC | gene rule | PMID
sn-Glycero-3-phosphocholine glycerophosphohydrolase | Glycerophosphocholine + H2O -> Choline + H+ + Glycerol-3-phosphate | cytosol | 3.1.4.2, 3.1.4.46 | WP_021658016.1 or WP_073260907.1 | -
sn-Glycerol-3-phosphate:NADP+ 2-oxidoreductase | NADP + Glycerol-3-phosphate <-> Glycerone-phosphate + NADPH + H+ | cytosol | 1.1.1.94 | WP_021660934.1 | -
sn-Glycerol-3-phosphate:NAD+ 2-oxidoreductase | NAD + Glycerol-3-phosphate <-> NADH + H+ + Glycerone-phosphate | cytosol | 1.1.1.8, 1.1.1.94 | WP_021660934.1 | -
CDPglycerol phosphoglycerohydrolase | CMP + 2 H+ + Glycerol-3-phosphate -> H2O + CDPglycerol | cytosol | 3.6.1.16 | - | -
sn-Glycero-3-phosphoethanolamine glycerophosphohydrolase | H2O + Glycerophosphoethanolamine -> Aminoethanol + H+ + Glycerol-3-phosphate | cytosol | 3.1.4.2, 3.1.4.46 | WP_021658016.1 or WP_073260907.1 | -

Genes: WP_021660934.1, WP_021658016.1, WP_073260907.1

Subsystem: Glycerophospholipid metabolism